Carnobacterium_maltaromaticum_S47_bc42__testmultiplegenomes.RAST.fbamodel (TheMEMOLab/SalmonMicrobialGenomeAtlas_SMGA): Transport (part 1 of 2)
Organism: Carnobacterium maltaromaticum
121 reactions and 253 genes.
The model file names no subsystems; reactions are grouped by the subsystem or pathway that their identifiers have in BiGG, VMH, KEGG or MetaCyc, so a group may be only a fragment of its pathway.

1. hydrogenase (ubiquinone-8: 2 protons) (periplasm), EC 1.18.99.1
   2 H+ [cytosol_0] + H2 [cytosol_0] + Ubiquinone-8 [cytosol_0] -> 2 H+ [extracellular_0] + Ubiquinol-8 [cytosol_0]
   Genes: Carnobacterium_maltaromaticum_S47_bc42__testmultiplegenomes.RAST.CDS.1064

2. Ammonia transport via diffusion
   NH3 [extracellular_0] <-> NH3 [cytosol_0]
   Genes: Carnobacterium_maltaromaticum_S47_bc42__testmultiplegenomes.RAST.CDS.2641

3. phosphate transporting ATPase, EC 3.6.3.27, 3.A.1.7.-, 7.3.2.1
   H2O [cytosol_0] + ATP [cytosol_0] + Phosphate [extracellular_0] -> ADP [cytosol_0] + 2 Phosphate [cytosol_0] + H+ [cytosol_0]
   Genes: (Carnobacterium_maltaromaticum_S47_bc42__testmultiplegenomes.RAST.CDS.3063 or Carnobacterium_maltaromaticum_S47_bc42__testmultiplegenomes.RAST.CDS.3061 or Carnobacterium_maltaromaticum_S47_bc42__testmultiplegenomes.RAST.CDS.3062) or Carnobacterium_maltaromaticum_S47_bc42__testmultiplegenomes.RAST.CDS.3060 or (Carnobacterium_maltaromaticum_S47_bc42__testmultiplegenomes.RAST.CDS.3055 or Carnobacterium_maltaromaticum_S47_bc42__testmultiplegenomes.RAST.CDS.3054) or (Carnobacterium_maltaromaticum_S47_bc42__testmultiplegenomes.RAST.CDS.3433 or Carnobacterium_maltaromaticum_S47_bc42__testmultiplegenomes.RAST.CDS.3379 or Carnobacterium_maltaromaticum_S47_bc42__testmultiplegenomes.RAST.CDS.2293 or Carnobacterium_maltaromaticum_S47_bc42__testmultiplegenomes.RAST.CDS.1136 or Carnobacterium_maltaromaticum_S47_bc42__testmultiplegenomes.RAST.CDS.172 or Carnobacterium_maltaromaticum_S47_bc42__testmultiplegenomes.RAST.CDS.174 or Carnobacterium_maltaromaticum_S47_bc42__testmultiplegenomes.RAST.CDS.4069 or Carnobacterium_maltaromaticum_S47_bc42__testmultiplegenomes.RAST.CDS.3654 or Carnobacterium_maltaromaticum_S47_bc42__testmultiplegenomes.RAST.CDS.3446 or Carnobacterium_maltaromaticum_S47_bc42__testmultiplegenomes.RAST.CDS.978 or Carnobacterium_maltaromaticum_S47_bc42__testmultiplegenomes.RAST.CDS.4068 or Carnobacterium_maltaromaticum_S47_bc42__testmultiplegenomes.RAST.CDS.753) or (Carnobacterium_maltaromaticum_S47_bc42__testmultiplegenomes.RAST.CDS.3059 or Carnobacterium_maltaromaticum_S47_bc42__testmultiplegenomes.RAST.CDS.3058)

4. D glucose transport via PEP Pyr PTS
   D-Glucose [extracellular_0] + Phosphoenolpyruvate [cytosol_0] -> Pyruvate [cytosol_0] + D-glucose-6-phosphate [cytosol_0]
   Genes: Carnobacterium_maltaromaticum_S47_bc42__testmultiplegenomes.RAST.CDS.2692 or (Carnobacterium_maltaromaticum_S47_bc42__testmultiplegenomes.RAST.CDS.434 or Carnobacterium_maltaromaticum_S47_bc42__testmultiplegenomes.RAST.CDS.436 or Carnobacterium_maltaromaticum_S47_bc42__testmultiplegenomes.RAST.CDS.435) or (Carnobacterium_maltaromaticum_S47_bc42__testmultiplegenomes.RAST.CDS.90 or Carnobacterium_maltaromaticum_S47_bc42__testmultiplegenomes.RAST.CDS.3553 or Carnobacterium_maltaromaticum_S47_bc42__testmultiplegenomes.RAST.CDS.274 or Carnobacterium_maltaromaticum_S47_bc42__testmultiplegenomes.RAST.CDS.875) or Carnobacterium_maltaromaticum_S47_bc42__testmultiplegenomes.RAST.CDS.2693 or (Carnobacterium_maltaromaticum_S47_bc42__testmultiplegenomes.RAST.CDS.434 or Carnobacterium_maltaromaticum_S47_bc42__testmultiplegenomes.RAST.CDS.435 or Carnobacterium_maltaromaticum_S47_bc42__testmultiplegenomes.RAST.CDS.436)

5. salicin transport via PEP:Pyr PTS
   Phosphoenolpyruvate [cytosol_0] + Salicin [extracellular_0] <-> Pyruvate [cytosol_0] + Salicin-6P [cytosol_0]
   Genes: Carnobacterium_maltaromaticum_S47_bc42__testmultiplegenomes.RAST.CDS.2692

6. D-glucosamine transport via PEP:Pyr PTS
   Phosphoenolpyruvate [cytosol_0] + GLUM [extracellular_0] <-> Pyruvate [cytosol_0] + D-Glucosamine phosphate [cytosol_0]
   Genes: Carnobacterium_maltaromaticum_S47_bc42__testmultiplegenomes.RAST.CDS.2692

7. D-fructose transport via PEP:Pyr PTS
   Phosphoenolpyruvate [cytosol_0] + D-Fructose [extracellular_0] <-> Pyruvate [cytosol_0] + D-fructose-1-phosphate [cytosol_0]
   Genes: (Carnobacterium_maltaromaticum_S47_bc42__testmultiplegenomes.RAST.CDS.2289 or Carnobacterium_maltaromaticum_S47_bc42__testmultiplegenomes.RAST.CDS.2290) or Carnobacterium_maltaromaticum_S47_bc42__testmultiplegenomes.RAST.CDS.2692 or (Carnobacterium_maltaromaticum_S47_bc42__testmultiplegenomes.RAST.CDS.2289 or Carnobacterium_maltaromaticum_S47_bc42__testmultiplegenomes.RAST.CDS.2290) or (Carnobacterium_maltaromaticum_S47_bc42__testmultiplegenomes.RAST.CDS.2289 or Carnobacterium_maltaromaticum_S47_bc42__testmultiplegenomes.RAST.CDS.2290)

8. mannitol transport via PEP:Pyr PTS
   Phosphoenolpyruvate [cytosol_0] + D-Mannitol [extracellular_0] <-> Pyruvate [cytosol_0] + D-mannitol-1-phosphate [cytosol_0]
   Genes: Carnobacterium_maltaromaticum_S47_bc42__testmultiplegenomes.RAST.CDS.2692 or (Carnobacterium_maltaromaticum_S47_bc42__testmultiplegenomes.RAST.CDS.2098 or Carnobacterium_maltaromaticum_S47_bc42__testmultiplegenomes.RAST.CDS.296 or Carnobacterium_maltaromaticum_S47_bc42__testmultiplegenomes.RAST.CDS.297 or Carnobacterium_maltaromaticum_S47_bc42__testmultiplegenomes.RAST.CDS.2097 or Carnobacterium_maltaromaticum_S47_bc42__testmultiplegenomes.RAST.CDS.2096) or (Carnobacterium_maltaromaticum_S47_bc42__testmultiplegenomes.RAST.CDS.2097 or Carnobacterium_maltaromaticum_S47_bc42__testmultiplegenomes.RAST.CDS.2096 or Carnobacterium_maltaromaticum_S47_bc42__testmultiplegenomes.RAST.CDS.2098 or Carnobacterium_maltaromaticum_S47_bc42__testmultiplegenomes.RAST.CDS.297 or Carnobacterium_maltaromaticum_S47_bc42__testmultiplegenomes.RAST.CDS.296) or Carnobacterium_maltaromaticum_S47_bc42__testmultiplegenomes.RAST.CDS.2094

9. maltose transport via PEP:Pyr PTS
   Phosphoenolpyruvate [cytosol_0] + Maltose [extracellular_0] <-> Pyruvate [cytosol_0] + maltose-6-phosphate [cytosol_0]
   Genes: Carnobacterium_maltaromaticum_S47_bc42__testmultiplegenomes.RAST.CDS.2692 or (Carnobacterium_maltaromaticum_S47_bc42__testmultiplegenomes.RAST.CDS.434 or Carnobacterium_maltaromaticum_S47_bc42__testmultiplegenomes.RAST.CDS.436 or Carnobacterium_maltaromaticum_S47_bc42__testmultiplegenomes.RAST.CDS.435) or (Carnobacterium_maltaromaticum_S47_bc42__testmultiplegenomes.RAST.CDS.869 or Carnobacterium_maltaromaticum_S47_bc42__testmultiplegenomes.RAST.CDS.870 or Carnobacterium_maltaromaticum_S47_bc42__testmultiplegenomes.RAST.CDS.871) or (Carnobacterium_maltaromaticum_S47_bc42__testmultiplegenomes.RAST.CDS.869 or Carnobacterium_maltaromaticum_S47_bc42__testmultiplegenomes.RAST.CDS.870 or Carnobacterium_maltaromaticum_S47_bc42__testmultiplegenomes.RAST.CDS.871) or (Carnobacterium_maltaromaticum_S47_bc42__testmultiplegenomes.RAST.CDS.434 or Carnobacterium_maltaromaticum_S47_bc42__testmultiplegenomes.RAST.CDS.435 or Carnobacterium_maltaromaticum_S47_bc42__testmultiplegenomes.RAST.CDS.436)

10. sucrose transport via PEP:Pyr PTS
   Phosphoenolpyruvate [cytosol_0] + Sucrose [extracellular_0] <-> Pyruvate [cytosol_0] + 6-Phosphosucrose [cytosol_0]
   Genes: (Carnobacterium_maltaromaticum_S47_bc42__testmultiplegenomes.RAST.CDS.591 or Carnobacterium_maltaromaticum_S47_bc42__testmultiplegenomes.RAST.CDS.590) or (Carnobacterium_maltaromaticum_S47_bc42__testmultiplegenomes.RAST.CDS.590 or Carnobacterium_maltaromaticum_S47_bc42__testmultiplegenomes.RAST.CDS.591) or Carnobacterium_maltaromaticum_S47_bc42__testmultiplegenomes.RAST.CDS.2692

11. Galactitol transport via PEP:Pyr PTS
   Phosphoenolpyruvate [cytosol_0] + Dulcose [extracellular_0] <-> Pyruvate [cytosol_0] + Galactitol 1-phosphate [cytosol_0]
   Genes: (Carnobacterium_maltaromaticum_S47_bc42__testmultiplegenomes.RAST.CDS.2692 and Carnobacterium_maltaromaticum_S47_bc42__testmultiplegenomes.RAST.CDS.141) or Carnobacterium_maltaromaticum_S47_bc42__testmultiplegenomes.RAST.CDS.142 or Carnobacterium_maltaromaticum_S47_bc42__testmultiplegenomes.RAST.CDS.143

12. N-Acetyl-D-glucosamine transport via PEP:Pyr PTS
   Phosphoenolpyruvate [cytosol_0] + N-Acetyl-D-glucosamine [extracellular_0] <-> Pyruvate [cytosol_0] + N-Acetyl-D-glucosamine 6-phosphate [cytosol_0]
   Genes: Carnobacterium_maltaromaticum_S47_bc42__testmultiplegenomes.RAST.CDS.2692

13. arbutin transport via PEP:Pyr PTS
   Phosphoenolpyruvate [cytosol_0] + Ursin [extracellular_0] <-> Pyruvate [cytosol_0] + Arbutin-6P [cytosol_0]
   Genes: Carnobacterium_maltaromaticum_S47_bc42__testmultiplegenomes.RAST.CDS.2692

14. Fructose transport via PEP:Pyr PTS (f6p generating) (periplasm)
   Phosphoenolpyruvate [cytosol_0] + D-Fructose [extracellular_0] <-> Pyruvate [cytosol_0] + D-fructose-6-phosphate [cytosol_0]
   Genes: Carnobacterium_maltaromaticum_S47_bc42__testmultiplegenomes.RAST.CDS.4356

15. D-sorbitol transport via PEP:Pyr PTS (periplasm)
   Phosphoenolpyruvate [cytosol_0] + Sorbitol [extracellular_0] <-> Pyruvate [cytosol_0] + Sorbitol 6-phosphate [cytosol_0]
   Genes: Carnobacterium_maltaromaticum_S47_bc42__testmultiplegenomes.RAST.CDS.2692 or Carnobacterium_maltaromaticum_S47_bc42__testmultiplegenomes.RAST.CDS.910

16. D-mannose transport via PEP:Pyr PTS
   Phosphoenolpyruvate [cytosol_0] + D-Mannose [extracellular_0] <-> Pyruvate [cytosol_0] + D-mannose-6-phosphate [cytosol_0]
   Genes: (Carnobacterium_maltaromaticum_S47_bc42__testmultiplegenomes.RAST.CDS.4277 or Carnobacterium_maltaromaticum_S47_bc42__testmultiplegenomes.RAST.CDS.135 or Carnobacterium_maltaromaticum_S47_bc42__testmultiplegenomes.RAST.CDS.1174 or Carnobacterium_maltaromaticum_S47_bc42__testmultiplegenomes.RAST.CDS.134) or Carnobacterium_maltaromaticum_S47_bc42__testmultiplegenomes.RAST.CDS.2692 or Carnobacterium_maltaromaticum_S47_bc42__testmultiplegenomes.RAST.CDS.4280 or (Carnobacterium_maltaromaticum_S47_bc42__testmultiplegenomes.RAST.CDS.131 or Carnobacterium_maltaromaticum_S47_bc42__testmultiplegenomes.RAST.CDS.132 or Carnobacterium_maltaromaticum_S47_bc42__testmultiplegenomes.RAST.CDS.1169) or (Carnobacterium_maltaromaticum_S47_bc42__testmultiplegenomes.RAST.CDS.132 or Carnobacterium_maltaromaticum_S47_bc42__testmultiplegenomes.RAST.CDS.131 or Carnobacterium_maltaromaticum_S47_bc42__testmultiplegenomes.RAST.CDS.4279 or Carnobacterium_maltaromaticum_S47_bc42__testmultiplegenomes.RAST.CDS.1172) or (Carnobacterium_maltaromaticum_S47_bc42__testmultiplegenomes.RAST.CDS.1173 or Carnobacterium_maltaromaticum_S47_bc42__testmultiplegenomes.RAST.CDS.4278 or Carnobacterium_maltaromaticum_S47_bc42__testmultiplegenomes.RAST.CDS.133) or Carnobacterium_maltaromaticum_S47_bc42__testmultiplegenomes.RAST.CDS.4356

17. trehalose transport via PEP:Pyr PTS
   Phosphoenolpyruvate [cytosol_0] + TRHL [extracellular_0] <-> Pyruvate [cytosol_0] + Trehalose 6-phosphate [cytosol_0]
   Genes: (Carnobacterium_maltaromaticum_S47_bc42__testmultiplegenomes.RAST.CDS.4242 or Carnobacterium_maltaromaticum_S47_bc42__testmultiplegenomes.RAST.CDS.4241 or Carnobacterium_maltaromaticum_S47_bc42__testmultiplegenomes.RAST.CDS.4240) or (Carnobacterium_maltaromaticum_S47_bc42__testmultiplegenomes.RAST.CDS.4240 or Carnobacterium_maltaromaticum_S47_bc42__testmultiplegenomes.RAST.CDS.4242 or Carnobacterium_maltaromaticum_S47_bc42__testmultiplegenomes.RAST.CDS.4241) or Carnobacterium_maltaromaticum_S47_bc42__testmultiplegenomes.RAST.CDS.2692

18. cellobiose transport via PEP:Pyr PTS
   Phosphoenolpyruvate [cytosol_0] + CELB [extracellular_0] <-> Pyruvate [cytosol_0] + cellobiose 6-phoshate [cytosol_0]
   Genes: (Carnobacterium_maltaromaticum_S47_bc42__testmultiplegenomes.RAST.CDS.2896 or Carnobacterium_maltaromaticum_S47_bc42__testmultiplegenomes.RAST.CDS.3562 or Carnobacterium_maltaromaticum_S47_bc42__testmultiplegenomes.RAST.CDS.3726 or Carnobacterium_maltaromaticum_S47_bc42__testmultiplegenomes.RAST.CDS.3802 or Carnobacterium_maltaromaticum_S47_bc42__testmultiplegenomes.RAST.CDS.3249 or Carnobacterium_maltaromaticum_S47_bc42__testmultiplegenomes.RAST.CDS.2895 or Carnobacterium_maltaromaticum_S47_bc42__testmultiplegenomes.RAST.CDS.2894 or Carnobacterium_maltaromaticum_S47_bc42__testmultiplegenomes.RAST.CDS.218) or Carnobacterium_maltaromaticum_S47_bc42__testmultiplegenomes.RAST.CDS.3563 or (Carnobacterium_maltaromaticum_S47_bc42__testmultiplegenomes.RAST.CDS.160 or Carnobacterium_maltaromaticum_S47_bc42__testmultiplegenomes.RAST.CDS.3248 or Carnobacterium_maltaromaticum_S47_bc42__testmultiplegenomes.RAST.CDS.865 or Carnobacterium_maltaromaticum_S47_bc42__testmultiplegenomes.RAST.CDS.3801 or Carnobacterium_maltaromaticum_S47_bc42__testmultiplegenomes.RAST.CDS.3560 or Carnobacterium_maltaromaticum_S47_bc42__testmultiplegenomes.RAST.CDS.3725 or Carnobacterium_maltaromaticum_S47_bc42__testmultiplegenomes.RAST.CDS.3402 or Carnobacterium_maltaromaticum_S47_bc42__testmultiplegenomes.RAST.CDS.3561 or Carnobacterium_maltaromaticum_S47_bc42__testmultiplegenomes.RAST.CDS.3416 or Carnobacterium_maltaromaticum_S47_bc42__testmultiplegenomes.RAST.CDS.1539 or Carnobacterium_maltaromaticum_S47_bc42__testmultiplegenomes.RAST.CDS.3717 or Carnobacterium_maltaromaticum_S47_bc42__testmultiplegenomes.RAST.CDS.3899 or Carnobacterium_maltaromaticum_S47_bc42__testmultiplegenomes.RAST.CDS.3800 or Carnobacterium_maltaromaticum_S47_bc42__testmultiplegenomes.RAST.CDS.864 or Carnobacterium_maltaromaticum_S47_bc42__testmultiplegenomes.RAST.CDS.1189 or Carnobacterium_maltaromaticum_S47_bc42__testmultiplegenomes.RAST.CDS.3898 or Carnobacterium_maltaromaticum_S47_bc42__testmultiplegenomes.RAST.CDS.216 or Carnobacterium_maltaromaticum_S47_bc42__testmultiplegenomes.RAST.CDS.3441 or Carnobacterium_maltaromaticum_S47_bc42__testmultiplegenomes.RAST.CDS.771 or Carnobacterium_maltaromaticum_S47_bc42__testmultiplegenomes.RAST.CDS.2897 or Carnobacterium_maltaromaticum_S47_bc42__testmultiplegenomes.RAST.CDS.3415) or (Carnobacterium_maltaromaticum_S47_bc42__testmultiplegenomes.RAST.CDS.776 or Carnobacterium_maltaromaticum_S47_bc42__testmultiplegenomes.RAST.CDS.3165 or Carnobacterium_maltaromaticum_S47_bc42__testmultiplegenomes.RAST.CDS.2893)

19. N-acetylmuramate transport via PEP:Pyr PTS (periplasm)
   Phosphoenolpyruvate [cytosol_0] + N-Acetylmuramate [extracellular_0] <-> Pyruvate [cytosol_0] + MurNAc 6-phosphate [cytosol_0]
   Genes: (Carnobacterium_maltaromaticum_S47_bc42__testmultiplegenomes.RAST.CDS.831 or Carnobacterium_maltaromaticum_S47_bc42__testmultiplegenomes.RAST.CDS.832) or (Carnobacterium_maltaromaticum_S47_bc42__testmultiplegenomes.RAST.CDS.832 or Carnobacterium_maltaromaticum_S47_bc42__testmultiplegenomes.RAST.CDS.831)

20. sulfate transport in via proton symport, EC 2.A.53.-.-
   Sulfate [extracellular_0] + H+ [extracellular_0] <-> Sulfate [cytosol_0] + H+ [cytosol_0]
   Genes: Carnobacterium_maltaromaticum_S47_bc42__testmultiplegenomes.RAST.CDS.1899

21. O2 transport via diffusion
   O2 [extracellular_0] -> O2 [cytosol_0]
   Genes: unknown gene

22. CO2 transporter via diffusion
   CO2 [extracellular_0] <-> CO2 [cytosol_0]
   Genes: unknown gene

23. Methane Transport
   Methane [extracellular_0] <-> Methane [cytosol_0]
   Genes: unknown gene

24. Proton sodium antiport
   2 H+ [cytosol_0] + Na+ [extracellular_0] <-> 2 H+ [extracellular_0] + Na+ [cytosol_0]
   Genes: (Carnobacterium_maltaromaticum_S47_bc42__testmultiplegenomes.RAST.CDS.2736 or Carnobacterium_maltaromaticum_S47_bc42__testmultiplegenomes.RAST.CDS.2737 or Carnobacterium_maltaromaticum_S47_bc42__testmultiplegenomes.RAST.CDS.3675 or Carnobacterium_maltaromaticum_S47_bc42__testmultiplegenomes.RAST.CDS.459 or Carnobacterium_maltaromaticum_S47_bc42__testmultiplegenomes.RAST.CDS.458 or Carnobacterium_maltaromaticum_S47_bc42__testmultiplegenomes.RAST.CDS.2440) or (Carnobacterium_maltaromaticum_S47_bc42__testmultiplegenomes.RAST.CDS.2736 or Carnobacterium_maltaromaticum_S47_bc42__testmultiplegenomes.RAST.CDS.459 or Carnobacterium_maltaromaticum_S47_bc42__testmultiplegenomes.RAST.CDS.458 or Carnobacterium_maltaromaticum_S47_bc42__testmultiplegenomes.RAST.CDS.2440 or Carnobacterium_maltaromaticum_S47_bc42__testmultiplegenomes.RAST.CDS.2737 or Carnobacterium_maltaromaticum_S47_bc42__testmultiplegenomes.RAST.CDS.3675) or (Carnobacterium_maltaromaticum_S47_bc42__testmultiplegenomes.RAST.CDS.747 or Carnobacterium_maltaromaticum_S47_bc42__testmultiplegenomes.RAST.CDS.749 or Carnobacterium_maltaromaticum_S47_bc42__testmultiplegenomes.RAST.CDS.748) or Carnobacterium_maltaromaticum_S47_bc42__testmultiplegenomes.RAST.CDS.4184 or Carnobacterium_maltaromaticum_S47_bc42__testmultiplegenomes.RAST.CDS.4185 or (Carnobacterium_maltaromaticum_S47_bc42__testmultiplegenomes.RAST.CDS.4183 or Carnobacterium_maltaromaticum_S47_bc42__testmultiplegenomes.RAST.CDS.4182) or (Carnobacterium_maltaromaticum_S47_bc42__testmultiplegenomes.RAST.CDS.761 or Carnobacterium_maltaromaticum_S47_bc42__testmultiplegenomes.RAST.CDS.760) or (Carnobacterium_maltaromaticum_S47_bc42__testmultiplegenomes.RAST.CDS.241 or Carnobacterium_maltaromaticum_S47_bc42__testmultiplegenomes.RAST.CDS.1397) or (Carnobacterium_maltaromaticum_S47_bc42__testmultiplegenomes.RAST.CDS.3175 or Carnobacterium_maltaromaticum_S47_bc42__testmultiplegenomes.RAST.CDS.3176) or Carnobacterium_maltaromaticum_S47_bc42__testmultiplegenomes.RAST.CDS.1690 or Carnobacterium_maltaromaticum_S47_bc42__testmultiplegenomes.RAST.CDS.1692 or Carnobacterium_maltaromaticum_S47_bc42__testmultiplegenomes.RAST.CDS.3698

25. hydrogen transport via diffusion (extracellular to periplasm)
   H2 [cytosol_0] <-> H2 [extracellular_0]
   Genes: unknown gene

26. H2Ot5
   H2O [extracellular_0] <-> H2O [cytosol_0]
   Genes: Carnobacterium_maltaromaticum_S47_bc42__testmultiplegenomes.RAST.CDS.446

27. ethanol transport via diffusion (extracellular to periplasm)
   Ethanol [cytosol_0] -> Ethanol [extracellular_0]
   Genes: unknown gene

28. Urea transport via facilitate diffusion
   Urea [extracellular_0] <-> Urea [cytosol_0]
   Genes: Carnobacterium_maltaromaticum_S47_bc42__testmultiplegenomes.RAST.CDS.1113

29. L-methionine R-oxide transport via ABC system
   H2O [cytosol_0] + ATP [cytosol_0] + L-methionine R-oxide [extracellular_0] -> ADP [cytosol_0] + Phosphate [cytosol_0] + H+ [cytosol_0] + L-methionine R-oxide [cytosol_0]
   Genes: (Carnobacterium_maltaromaticum_S47_bc42__testmultiplegenomes.RAST.CDS.203 or Carnobacterium_maltaromaticum_S47_bc42__testmultiplegenomes.RAST.CDS.3269 or Carnobacterium_maltaromaticum_S47_bc42__testmultiplegenomes.RAST.CDS.3268 or Carnobacterium_maltaromaticum_S47_bc42__testmultiplegenomes.RAST.CDS.1135 or Carnobacterium_maltaromaticum_S47_bc42__testmultiplegenomes.RAST.CDS.1134) and (Carnobacterium_maltaromaticum_S47_bc42__testmultiplegenomes.RAST.CDS.1133 or Carnobacterium_maltaromaticum_S47_bc42__testmultiplegenomes.RAST.CDS.1132 or Carnobacterium_maltaromaticum_S47_bc42__testmultiplegenomes.RAST.CDS.3267)

30. Lead (Pb+2) ABC transporter
   H2O [cytosol_0] + ATP [cytosol_0] + Pb [cytosol_0] -> ADP [cytosol_0] + Phosphate [cytosol_0] + H+ [cytosol_0] + Pb [extracellular_0]
   Genes: Carnobacterium_maltaromaticum_S47_bc42__testmultiplegenomes.RAST.CDS.4133 or Carnobacterium_maltaromaticum_S47_bc42__testmultiplegenomes.RAST.CDS.809 or Carnobacterium_maltaromaticum_S47_bc42__testmultiplegenomes.RAST.CDS.826 or Carnobacterium_maltaromaticum_S47_bc42__testmultiplegenomes.RAST.CDS.2796 or Carnobacterium_maltaromaticum_S47_bc42__testmultiplegenomes.RAST.CDS.810 or Carnobacterium_maltaromaticum_S47_bc42__testmultiplegenomes.RAST.CDS.3668 or Carnobacterium_maltaromaticum_S47_bc42__testmultiplegenomes.RAST.CDS.3667 or Carnobacterium_maltaromaticum_S47_bc42__testmultiplegenomes.RAST.CDS.4134 or Carnobacterium_maltaromaticum_S47_bc42__testmultiplegenomes.RAST.CDS.1664 or Carnobacterium_maltaromaticum_S47_bc42__testmultiplegenomes.RAST.CDS.2795 or Carnobacterium_maltaromaticum_S47_bc42__testmultiplegenomes.RAST.CDS.1665

31. Cadmium translocating P type ATPase, EC 3.6.3.3, 3.6.3.46, 3.A.3.-.-
   H2O [cytosol_0] + ATP [cytosol_0] + Cd2+ [cytosol_0] -> ADP [cytosol_0] + Phosphate [cytosol_0] + H+ [cytosol_0] + Cd2+ [extracellular_0]
   Genes: Carnobacterium_maltaromaticum_S47_bc42__testmultiplegenomes.RAST.CDS.2796 or Carnobacterium_maltaromaticum_S47_bc42__testmultiplegenomes.RAST.CDS.809 or Carnobacterium_maltaromaticum_S47_bc42__testmultiplegenomes.RAST.CDS.4133 or Carnobacterium_maltaromaticum_S47_bc42__testmultiplegenomes.RAST.CDS.826 or Carnobacterium_maltaromaticum_S47_bc42__testmultiplegenomes.RAST.CDS.4134 or Carnobacterium_maltaromaticum_S47_bc42__testmultiplegenomes.RAST.CDS.3667 or Carnobacterium_maltaromaticum_S47_bc42__testmultiplegenomes.RAST.CDS.1665 or Carnobacterium_maltaromaticum_S47_bc42__testmultiplegenomes.RAST.CDS.1664 or Carnobacterium_maltaromaticum_S47_bc42__testmultiplegenomes.RAST.CDS.2795 or Carnobacterium_maltaromaticum_S47_bc42__testmultiplegenomes.RAST.CDS.810 or Carnobacterium_maltaromaticum_S47_bc42__testmultiplegenomes.RAST.CDS.3668

32. ATP phosphohydrolase glycerol 3 phosphate importing, EC 3.6.3.20, 7.6.2.j
   H2O [cytosol_0] + ATP [cytosol_0] + Glycerol-3-phosphate [extracellular_0] -> ADP [cytosol_0] + Phosphate [cytosol_0] + H+ [cytosol_0] + Glycerol-3-phosphate [cytosol_0]
   Genes: (Carnobacterium_maltaromaticum_S47_bc42__testmultiplegenomes.RAST.CDS.3576 or Carnobacterium_maltaromaticum_S47_bc42__testmultiplegenomes.RAST.CDS.3577) or Carnobacterium_maltaromaticum_S47_bc42__testmultiplegenomes.RAST.CDS.3573 or Carnobacterium_maltaromaticum_S47_bc42__testmultiplegenomes.RAST.CDS.3574 or Carnobacterium_maltaromaticum_S47_bc42__testmultiplegenomes.RAST.CDS.3575

33. nonpolar amino acid transporting ATPase, EC 3.6.3.22
   H2O [cytosol_0] + ATP [cytosol_0] + L-Leucine [extracellular_0] -> ADP [cytosol_0] + Phosphate [cytosol_0] + H+ [cytosol_0] + L-Leucine [cytosol_0]
   Genes: (Carnobacterium_maltaromaticum_S47_bc42__testmultiplegenomes.RAST.CDS.991 or Carnobacterium_maltaromaticum_S47_bc42__testmultiplegenomes.RAST.CDS.992) or Carnobacterium_maltaromaticum_S47_bc42__testmultiplegenomes.RAST.CDS.993 or Carnobacterium_maltaromaticum_S47_bc42__testmultiplegenomes.RAST.CDS.987 or (Carnobacterium_maltaromaticum_S47_bc42__testmultiplegenomes.RAST.CDS.989 or Carnobacterium_maltaromaticum_S47_bc42__testmultiplegenomes.RAST.CDS.988 or Carnobacterium_maltaromaticum_S47_bc42__testmultiplegenomes.RAST.CDS.990) or Carnobacterium_maltaromaticum_S47_bc42__testmultiplegenomes.RAST.CDS.994

34. Branched chain amino acid:H+ symporter (Leucine)
   L-Leucine [extracellular_0] + H+ [extracellular_0] <-> L-Leucine [cytosol_0] + H+ [cytosol_0]
   Genes: unknown gene

35. D gluconate transport via proton symport reversible
   H+ [extracellular_0] + GLCN [extracellular_0] <-> H+ [cytosol_0] + GLCN [cytosol_0]
   Genes: Carnobacterium_maltaromaticum_S47_bc42__testmultiplegenomes.RAST.CDS.687 or Carnobacterium_maltaromaticum_S47_bc42__testmultiplegenomes.RAST.CDS.688

36. arginine/ornithine antiporter (periplasm)
   L-Arginine [extracellular_0] + Ornithine [cytosol_0] <-> L-Arginine [cytosol_0] + Ornithine [extracellular_0]
   Genes: Carnobacterium_maltaromaticum_S47_bc42__testmultiplegenomes.RAST.CDS.1124 or Carnobacterium_maltaromaticum_S47_bc42__testmultiplegenomes.RAST.CDS.318 or Carnobacterium_maltaromaticum_S47_bc42__testmultiplegenomes.RAST.CDS.317

37. ARGt2
   L-Arginine [extracellular_0] + H+ [extracellular_0] <-> L-Arginine [cytosol_0] + H+ [cytosol_0]
   Genes: unknown gene

38. potassium irreversible transport via proton symporter, EC 2.A.37.-.-
   H+ [extracellular_0] + K+ [extracellular_0] <-> H+ [cytosol_0] + K+ [cytosol_0]
   Genes: Carnobacterium_maltaromaticum_S47_bc42__testmultiplegenomes.RAST.CDS.3423

39. nonpolar amino acid transporting ATPase, EC 3.6.3.22
   H2O [cytosol_0] + ATP [cytosol_0] + L-Methionine [extracellular_0] -> ADP [cytosol_0] + Phosphate [cytosol_0] + L-Methionine [cytosol_0] + H+ [cytosol_0]
   Genes: ((Carnobacterium_maltaromaticum_S47_bc42__testmultiplegenomes.RAST.CDS.1133 or Carnobacterium_maltaromaticum_S47_bc42__testmultiplegenomes.RAST.CDS.3267 or Carnobacterium_maltaromaticum_S47_bc42__testmultiplegenomes.RAST.CDS.1132) and (Carnobacterium_maltaromaticum_S47_bc42__testmultiplegenomes.RAST.CDS.1134 or Carnobacterium_maltaromaticum_S47_bc42__testmultiplegenomes.RAST.CDS.1135 or Carnobacterium_maltaromaticum_S47_bc42__testmultiplegenomes.RAST.CDS.3268 or Carnobacterium_maltaromaticum_S47_bc42__testmultiplegenomes.RAST.CDS.3269 or Carnobacterium_maltaromaticum_S47_bc42__testmultiplegenomes.RAST.CDS.203)) or (Carnobacterium_maltaromaticum_S47_bc42__testmultiplegenomes.RAST.CDS.3266 or Carnobacterium_maltaromaticum_S47_bc42__testmultiplegenomes.RAST.CDS.1104 or Carnobacterium_maltaromaticum_S47_bc42__testmultiplegenomes.RAST.CDS.1131)

40. L-methionine reversible transport via proton symport
   L-Methionine [extracellular_0] + H+ [extracellular_0] <-> L-Methionine [cytosol_0] + H+ [cytosol_0]
   Genes: unknown gene

41. Transport of citrate extracellular, EC 2.A.1.6.-
   H+ [extracellular_0] + Citrate [extracellular_0] <-> H+ [cytosol_0] + Citrate [cytosol_0]
   Genes: Carnobacterium_maltaromaticum_S47_bc42__testmultiplegenomes.RAST.CDS.36 or Carnobacterium_maltaromaticum_S47_bc42__testmultiplegenomes.RAST.CDS.34 or Carnobacterium_maltaromaticum_S47_bc42__testmultiplegenomes.RAST.CDS.35

42. Choline ABC transport
   H2O [cytosol_0] + ATP [cytosol_0] + Choline sulfate [extracellular_0] -> ADP [cytosol_0] + Phosphate [cytosol_0] + H+ [cytosol_0] + Choline sulfate [cytosol_0]
   Genes: Carnobacterium_maltaromaticum_S47_bc42__testmultiplegenomes.RAST.CDS.1689

43. zinc transport via ABC system, EC 3.A.1.15.-, 7.2.2.s
   H2O [cytosol_0] + ATP [cytosol_0] + Zn2+ [extracellular_0] -> ADP [cytosol_0] + Phosphate [cytosol_0] + Zn2+ [cytosol_0] + H+ [cytosol_0]
   Genes: Carnobacterium_maltaromaticum_S47_bc42__testmultiplegenomes.RAST.CDS.701 or (Carnobacterium_maltaromaticum_S47_bc42__testmultiplegenomes.RAST.CDS.484 or Carnobacterium_maltaromaticum_S47_bc42__testmultiplegenomes.RAST.CDS.485) or Carnobacterium_maltaromaticum_S47_bc42__testmultiplegenomes.RAST.CDS.483 or (Carnobacterium_maltaromaticum_S47_bc42__testmultiplegenomes.RAST.CDS.481 or Carnobacterium_maltaromaticum_S47_bc42__testmultiplegenomes.RAST.CDS.482)

44. choline transport via ABC system
   H2O [cytosol_0] + ATP [cytosol_0] + Choline [extracellular_0] -> ADP [cytosol_0] + Phosphate [cytosol_0] + H+ [cytosol_0] + Choline [cytosol_0]
   Genes: (Carnobacterium_maltaromaticum_S47_bc42__testmultiplegenomes.RAST.CDS.3175 or Carnobacterium_maltaromaticum_S47_bc42__testmultiplegenomes.RAST.CDS.3176) or Carnobacterium_maltaromaticum_S47_bc42__testmultiplegenomes.RAST.CDS.1689 or Carnobacterium_maltaromaticum_S47_bc42__testmultiplegenomes.RAST.CDS.1690 or Carnobacterium_maltaromaticum_S47_bc42__testmultiplegenomes.RAST.CDS.1692

45. ferrichrome transport via ABC system
   H2O [cytosol_0] + ATP [cytosol_0] + Ferrichrome [extracellular_0] -> ADP [cytosol_0] + Phosphate [cytosol_0] + H+ [cytosol_0] + Ferrichrome [cytosol_0]
   Genes: (Carnobacterium_maltaromaticum_S47_bc42__testmultiplegenomes.RAST.CDS.3532 or Carnobacterium_maltaromaticum_S47_bc42__testmultiplegenomes.RAST.CDS.3531 or Carnobacterium_maltaromaticum_S47_bc42__testmultiplegenomes.RAST.CDS.1958) or (Carnobacterium_maltaromaticum_S47_bc42__testmultiplegenomes.RAST.CDS.1473 and Carnobacterium_maltaromaticum_S47_bc42__testmultiplegenomes.RAST.CDS.1475)

46. D methionine transport via ABC system, EC 7.4.2.j
   H2O [cytosol_0] + ATP [cytosol_0] + D-Methionine [extracellular_0] -> ADP [cytosol_0] + Phosphate [cytosol_0] + H+ [cytosol_0] + D-Methionine [cytosol_0]
   Genes: (Carnobacterium_maltaromaticum_S47_bc42__testmultiplegenomes.RAST.CDS.3267 or Carnobacterium_maltaromaticum_S47_bc42__testmultiplegenomes.RAST.CDS.1132 or Carnobacterium_maltaromaticum_S47_bc42__testmultiplegenomes.RAST.CDS.1133) and (Carnobacterium_maltaromaticum_S47_bc42__testmultiplegenomes.RAST.CDS.1134 or Carnobacterium_maltaromaticum_S47_bc42__testmultiplegenomes.RAST.CDS.1135 or Carnobacterium_maltaromaticum_S47_bc42__testmultiplegenomes.RAST.CDS.203 or Carnobacterium_maltaromaticum_S47_bc42__testmultiplegenomes.RAST.CDS.3268 or Carnobacterium_maltaromaticum_S47_bc42__testmultiplegenomes.RAST.CDS.3269)